One subsystem of tarmodel_candida (hongzhonglu/AlphaGEM), a genome-scale metabolic model of an organism or community that the file does not name: 9 reactions and 7 genes.
The model file names no subsystems; reactions are grouped by the subsystem or pathway that their identifiers have in BiGG, VMH, KEGG or MetaCyc, so a group may be only a fragment of its pathway.

reaction | equation | compartment | EC | gene rule | PMID
fatty-acid--CoA ligase (dodecanoate) | laurate + ATP + coenzyme A <-> diphosphate + AMP + lauroyl-CoA | compartment p | 6.2.1.3 | A0A1D8PKD9 or A0A1D8PRJ9 or A0A1D8PJI7 or A0A1D8PHL1 | -
fatty-acid--CoA ligase (hexadecanoate) | ATP + coenzyme A + palmitate <-> diphosphate + AMP + palmitoyl-CoA | compartment p | 6.2.1.3 | A0A1D8PKD9 or A0A1D8PRJ9 or A0A1D8PJI7 or A0A1D8PHL1 | -
fatty-acid--CoA ligase (octanoate) | octanoate + ATP + coenzyme A <-> octanoyl-CoA + diphosphate + AMP | compartment p | 6.2.1.3 | A0A1D8PKD9 or A0A1D8PRJ9 or A0A1D8PJI7 or A0A1D8PHL1 | -
fatty-acid--CoA ligase (tetradecanoate) | ATP + myristate + coenzyme A <-> diphosphate + AMP + myristoyl-CoA | compartment p | 6.2.1.3 | A0A1D8PKD9 or A0A1D8PRJ9 or A0A1D8PJI7 or A0A1D8PHL1 | -
fatty-acid--CoA ligase (hexadecanoate), ER membrane | ATP + coenzyme A + palmitate <-> diphosphate + AMP + palmitoyl-CoA | erm | 6.2.1.3 | A0A1D8PU56 or A0A1D8PU56 | 22345606
fatty-acid--CoA ligase (hexadecanoate), lipid particle | ATP + coenzyme A + palmitate <-> diphosphate + AMP + palmitoyl-CoA | lp | 6.2.1.3 | A0A1D8PU56 or A0A1D8PU56 | 22345606
fatty-acid--CoA ligase (hexadecenoate), peroxisome | ATP + palmitoleate + coenzyme A <-> diphosphate + AMP + palmitoleoyl-CoA(4-) | compartment p | 6.2.1.3 | A0A1D8PKD9 or A0A1D8PRJ9 or A0A1D8PJI7 or A0A1D8PHL1 | 22345606
acetyl-CoA ACP transacylase | ACP1 + acetyl-CoA <-> acetyl-ACP + coenzyme A | mitochondrion | - | Q5AHH7 | 15387819
B-ketoacyl-ACP synthase (acetoacetyl-ACP) | acetyl-ACP + carboxyacetyl-ACP + H+ -> carbon dioxide + ACP1 + acetoacetyl-ACP | mitochondrion | 2.3.1.41 | Q5ANC6 and Q5AHH7 | 8412701

Genes: Q5AHH7, A0A1D8PKD9, A0A1D8PRJ9, A0A1D8PJI7, A0A1D8PHL1, Q5ANC6, A0A1D8PU56

Subsystem: Fatty acid biosynthesis